cell-surface glycoconjugate-linked phosphocholine biosynthesis in an organism or community that the file does not name
Subsystem of E_rectale_ATCC33656 (cumbof/muODE), a genome-scale metabolic model of an organism or community that the file does not name. It holds 3 reactions and 1 gene.

reaction | equation | compartment | EC | gene rule | PMID
ATP:choline phosphotransferase | ATP + Choline => H+ + ADP + Phosphocholine | cytosol | 2.7.1.32 | NC_012781_1_2309 | -
CTP:choline-phosphate cytidylyltransferase | CTP + Phosphocholine <=> PPi + CDPcholine | cytosol | 2.7.7.15 | NC_012781_1_2309 | -
CTP:choline-phosphate cytidylyltransferase | CTP + 2-Trimethylaminoethylphosphonate <=> PPi + CMP-2-trimethylaminoethylphosphonate | cytosol | 2.7.7.15 | NC_012781_1_2309 | -